Mergem of draft translated to metanetx (mergem v1.1.0) (natJimenez/eukaryo_methods), a genome-scale metabolic model of an organism or community that the file does not name: subsystems with one or two reactions (part 8 of 11)
The model file names no subsystems; reactions are grouped by the subsystem or pathway that their identifiers have in BiGG, VMH, KEGG or MetaCyc, so a group may be only a fragment of its pathway.

long chain fatty acid ester synthesis (engineered)
- a long-chain fatty acid + CoA + ATP => a long-chain acyl-CoA + diphosphate + AMP in the cytosol. Long-chain-fatty-acid--CoA ligase, encoded by gp_EGW__ZERO____NINE____SEVEN____NINE____ONE______FOUR____SIX______ONE__ or gp_EGW__ZERO____THREE____SEVEN____FOUR____NINE______FOUR____SIX______ONE__ or gp_EGV__NINE____THREE____SEVEN____THREE____SEVEN______FOUR____SIX______ONE__ or gp_EGW__ZERO____FOUR____EIGHT____TWO____EIGHT______FOUR____SIX______ONE__ or gp_EGV__NINE____SEVEN____FOUR____SEVEN____NINE______FOUR____SIX______ONE__ or gp_EGW__ZERO____NINE____SEVEN____NINE____TWO______FOUR____SIX______ONE__ or gp_EGV__NINE____TWO____ZERO____SEVEN____FIVE______FOUR____SIX______ONE__ or gp_EGW__ZERO____SIX____SEVEN____SIX____FOUR______FOUR____SIX______ONE__ or gp_EGW__ONE____THREE____EIGHT____ZERO____FIVE______FOUR____SIX______ONE__ or gp_EGW__ZERO____FOUR____NINE____NINE____SIX______FOUR____SIX______ONE__ or gp_EGW__ZERO____ZERO____ONE____EIGHT____ZERO______FOUR____SIX______ONE__ or gp_EGW__ONE____THREE____ZERO____FIVE____EIGHT______FOUR____SIX______ONE__ or gp_EGV__NINE____FOUR____EIGHT____FIVE____ZERO______FOUR____SIX______ONE__ or gp_EGV__NINE____EIGHT____ONE____THREE____FIVE______FOUR____SIX______ONE__ or gp_EGV__NINE____SEVEN____FOUR____SEVEN____SEVEN______FOUR____SIX______ONE__.
- a long-chain acyl-CoA + ethanol => a long-chain acyl ethyl ester + CoA in the cytosol. ethanol—long-chain acyl CoA acyltransferase, encoded by gp_EGV__NINE____NINE____TWO____FIVE____THREE______FOUR____SIX______ONE__ or gp_EGV__NINE____TWO____THREE____ONE____EIGHT______FOUR____SIX______ONE__ or gp_EGV__NINE____TWO____SEVEN____ZERO____EIGHT______FOUR____SIX______ONE__ or gp_EGV__NINE____SIX____NINE____EIGHT____TWO______FOUR____SIX______ONE__.

selenate reduction
- selenate + ATP + 2 H+ => adenosine 5'-phosphoselenate + diphosphate in the cytosol. selenate adenylyltransferase, encoded by gp_EGW__ONE____FOUR____THREE____THREE____SEVEN______FOUR____SIX______ONE__ or gp_EGW__ONE____ZERO____FOUR____TWO____FOUR______FOUR____SIX______ONE__ or gp_EGW__ZERO____FOUR____TWO____ZERO____NINE______FOUR____SIX______ONE__ or gp_EGV__NINE____NINE____FOUR____TWO____SEVEN______FOUR____SIX______ONE__.

lipoate salvage II
- a [lipoyl-carrier protein]-N6-lipoyl-L-lysine + H2O => a [lipoyl-carrier protein]-L-lysine + (R)-lipoate in the cytosol. lipoamidase, encoded by gp_EGV__NINE____THREE____ONE____FIVE____NINE______FOUR____SIX______ONE__.

lipoate biosynthesis and incorporation III (Bacillus)
- an octanoyl-[acp] + [glycine cleavage system lipoyl-carrier protein]-L-lysine => a [glycine-cleavage complex H protein] N6-octanoyl-L-lysine + a soluble [acyl-carrier protein] + H+ in the cytosol. octanoyl:GcvH transferase, encoded by gp_EGW__ZERO____SEVEN____TWO____ONE____ZERO______FOUR____SIX______ONE__ or gp_EGV__NINE____SIX____ZERO____FOUR____TWO______FOUR____SIX______ONE__.
- 2 S-adenosyl-L-methionine + a [lipoyl-carrier protein] N6-octanoyl-L-lysine + an [Fe-S] cluster scaffold protein carrying a [4Fe-4S]+2 cluster + 6 H+ + 2 a reduced ferredoxin [iron-sulfur] cluster => a [lipoyl-carrier protein] N6-[(R)-dihydrolipoyl]-L-lysine + 2 5'-deoxyadenosine + 2 L-methionine + an [Fe-S] cluster scaffold protein + 2 sulfide(2-) + 4 Fe2+ + 2 an oxidized ferredoxin [iron-sulfur] cluster in the cytosol. lipoyl synthase, encoded by gp_EGW__ONE____FOUR____ONE____ZERO____EIGHT______FOUR____SIX______ONE__.

epoxysqualene biosynthesis
- 2 (2E,6E)-farnesyl diphosphate + NAD(P)H + H+ => squalene + 2 diphosphate + NAD(P)+ in the cytosol. squalene synthase, encoded by gp_EGW__ONE____ZERO____THREE____FIVE____SEVEN______FOUR____SIX______ONE__.
- oxygen + squalene + a reduced [NADPH-hemoprotein reductase] => (3S)-2,3-epoxy-2,3-dihydrosqualene + H2O + an oxidized [NADPH-hemoprotein reductase] in the cytosol. squalene,NADPH:oxygen oxidoreductase (2,3-epoxidizing), encoded by gp_EGV__NINE____ONE____FOUR____SIX____THREE______FOUR____SIX______ONE__ or gp_EGV__NINE____ONE____THREE____SEVEN____EIGHT______FOUR____SIX______ONE__ or gp_EGV__NINE____ONE____FOUR____NINE____NINE______FOUR____SIX______ONE__.

jasmonic acid biosynthesis
- oxygen + α-linolenate => 13(S)-HPOTE in the cytosol. linoleate 13S-lipoxygenase, encoded by gp_EGV__NINE____THREE____NINE____TWO____FOUR______FOUR____SIX______ONE__.

phosphatidylethanolamine biosynthesis III
- L-serine + an L-1-phosphatidylethanolamine <=> a 3-sn-phosphatidyl-L-serine + ethanolamine in the cytosol. L-serine-phosphatidylethanolamine phosphatidyltransferase, encoded by gp_EGW__ZERO____TWO____SIX____NINE____EIGHT______FOUR____SIX______ONE__ or gp_EGW__ZERO____FIVE____FIVE____TWO____SEVEN______FOUR____SIX______ONE__.

phosphatidylserine biosynthesis II
- L-serine + an L-1-phosphatidylethanolamine <=> a 3-sn-phosphatidyl-L-serine + ethanolamine in the cytosol. L-serine-phosphatidylethanolamine phosphatidyltransferase, encoded by gp_EGW__ZERO____TWO____SIX____NINE____EIGHT______FOUR____SIX______ONE__ or gp_EGW__ZERO____FIVE____FIVE____TWO____SEVEN______FOUR____SIX______ONE__.

tunicamycin biosynthesis
- UMP + H2O => uridine + phosphate in the cytosol. UMP phosphatase, encoded by gp_EGW__ONE____ZERO____NINE____FIVE____SIX______FOUR____SIX______ONE__ or gp_EGV__NINE____NINE____SEVEN____EIGHT____NINE______FOUR____SIX______ONE__ or gp_EGW__ZERO____ZERO____ONE____TWO____THREE______FOUR____SIX______ONE__ or gp_EGW__ZERO____EIGHT____ZERO____TWO____FOUR______FOUR____SIX______ONE__ or gp_EGV__NINE____TWO____THREE____FIVE____NINE______FOUR____SIX______ONE__ or gp_EGW__ZERO____SEVEN____THREE____TWO____SIX______FOUR____SIX______ONE__ or gp_EGV__NINE____ONE____SIX____THREE____NINE______FOUR____SIX______ONE__ or gp_EGV__NINE____EIGHT____NINE____FIVE____ZERO______FOUR____SIX______ONE__ or gp_EGW__ZERO____TWO____SEVEN____THREE____SIX______FOUR____SIX______ONE__ or gp_EGW__ZERO____FIVE____SIX____FIVE____TWO______FOUR____SIX______ONE__ or gp_EGW__ZERO____TWO____SEVEN____THREE____SEVEN______FOUR____SIX______ONE__ or gp_EGW__ZERO____NINE____SEVEN____ZERO____FOUR______FOUR____SIX______ONE__ or gp_EGV__NINE____FOUR____FIVE____ZERO____SEVEN______FOUR____SIX______ONE__ or gp_EGV__NINE____TWO____FIVE____SEVEN____NINE______FOUR____SIX______ONE__ or gp_EGW__ZERO____THREE____NINE____FOUR____TWO______FOUR____SIX______ONE__.

indole glucosinolate activation (herbivore attack)
- (indole-3-yl)acetonitrile + 2 H2O => (indol-3-yl)acetate + ammonium in the cytosol. nitrilase, encoded by gp_EGW__ZERO____EIGHT____FIVE____FIVE____FIVE______FOUR____SIX______ONE__.

indole-3-acetate biosynthesis V (bacteria and fungi)
- (indole-3-yl)acetonitrile + 2 H2O => (indol-3-yl)acetate + ammonium in the cytosol. nitrilase, encoded by gp_EGW__ZERO____EIGHT____FIVE____FIVE____FIVE______FOUR____SIX______ONE__.

L-proline degradation I
- L-glutamate-5-semialdehyde + H2O + NAD+ => L-glutamate + NADH + 2 H+ in the cytosol. L-glutamate γ-semialdehyde dehydrogenase, encoded by gp_EGW__ZERO____FIVE____EIGHT____FIVE____EIGHT______FOUR____SIX______ONE__.
- an electron-transfer quinone + L-proline => an electron-transfer quinol + H+ + (S)-1-pyrroline-5-carboxylate in the cytosol. proline dehydrogenase, encoded by gp_EGW__ZERO____THREE____SIX____NINE____NINE______FOUR____SIX______ONE__ or gp_EGV__NINE____SEVEN____SIX____ZERO____SIX______FOUR____SIX______ONE__.

ethylene biosynthesis II (microbes)
- L-glutamate-5-semialdehyde + H2O + NAD+ => L-glutamate + NADH + 2 H+ in the cytosol. L-glutamate γ-semialdehyde dehydrogenase, encoded by gp_EGW__ZERO____FIVE____EIGHT____FIVE____EIGHT______FOUR____SIX______ONE__.

baicalein degradation (hydrogen peroxide detoxification)
- baicalein + hydrogen peroxide => 6,7-dehydrobaicalein + 2 H2O in the cytosol. baicalein peroxidase, encoded by gp_EGV__NINE____SIX____SIX____ONE____SIX______FOUR____SIX______ONE__ or gp_EGW__ZERO____FOUR____NINE____ONE____ZERO______FOUR____SIX______ONE__ or gp_EGV__NINE____SIX____SIX____ONE____FOUR______FOUR____SIX______ONE__.

ubiquinol-6 biosynthesis from 4-aminobenzoate (yeast)
- all-trans-hexaprenyl diphosphate + 4-aminobenzoate => 3-all trans-hexaprenyl-4-aminobenzoate + diphosphate in the cytosol. p-aminobenzoate:hexaprenyldiphosphate heaxaprenyltransferase, encoded by gp_EGV__NINE____EIGHT____NINE____ONE____THREE______FOUR____SIX______ONE__.
- S-adenosyl-L-methionine + 2-all trans-hexaprenyl-6-methoxyhydroquinone => H+ + 2-all-trans-hexaprenyl-6-methoxy-3-methyl-1,4-benzoquinol + S-adenosyl-L-homocysteine in the cytosol. 2-hexaprenyl-6-methoxy-1,4-benzoquinol C-methyltransferase, encoded by gp_EGW__ONE____ZERO____FIVE____EIGHT____NINE______FOUR____SIX______ONE__.

[2Fe-2S] iron-sulfur cluster biosynthesis
- L-cysteine + a [cysteine desulfurase]-S-sulfanyl-[disordered-form scaffold protein] complex => L-alanine + an S-sulfanyl-[cysteine desulfurase]-S-sulfanyl-[disordered-form scaffold protein] complex in the cytosol. L-cysteine desulfurase, encoded by gp_EGW__ZERO____TWO____SEVEN____EIGHT____TWO______FOUR____SIX______ONE__.
- L-cysteine + an [L-cysteine desulfurase] => L-alanine + an S-sulfanyl-[L-cysteine desulfurase] in the cytosol. cysteine desulfurase, encoded by gp_EGW__ZERO____TWO____SEVEN____EIGHT____TWO______FOUR____SIX______ONE__.

methylwyosine biosynthesis
- S-adenosyl-L-methionine + guanine37 in tRNAPhe => an N1-methylguanine37 in tRNAPhe + S-adenosyl-L-homocysteine + H+ in the cytosol. tRNA (guanine37-N1)-methyltransferase, encoded by gp_EGW__ONE____FOUR____ONE____ONE____THREE______FOUR____SIX______ONE__ or gp_EGV__NINE____EIGHT____ONE____ZERO____ZERO______FOUR____SIX______ONE__.
- S-adenosyl-L-methionine + an N1-methylguanine37 in tRNAPhe + pyruvate => 4-demethylwyosine37 in tRNAPhe + L-methionine + 5'-deoxyadenosine + CO2 + H2O in the cytosol. tRNA-4-demethylwyosine synthase, encoded by gp_EGW__ZERO____SEVEN____EIGHT____ONE____NINE______FOUR____SIX______ONE__ or gp_EGW__ONE____FOUR____EIGHT____ZERO____ONE______FOUR____SIX______ONE__.

Escherichia coli serotype O:86 O antigen biosynthesis
- UDP-α-D-galactose + N-acetyl-α-D-galactosaminyl-(1→3)-N-acetyl-α-D-galactosaminyldiphospho-ditrans,octacis-undecaprenol => UDP + H+ + β-D-galactosyl-(1→3)-N-acetyl-α-D-galactosaminyl-(1→3)-N-acetyl-α-D-galactosaminyldiphospho-ditrans,octacis-undecaprenol in the cytosol. glycoprotein-N-acetylgalactosamine 3-beta-galactosyltransferase, encoded by gp_EGW__ZERO____FOUR____ZERO____SEVEN____EIGHT______FOUR____SIX______ONE__ or gp_EGW__ONE____ZERO____ONE____SEVEN____SEVEN______FOUR____SIX______ONE__ or gp_EGV__NINE____ONE____THREE____FOUR____ZERO______FOUR____SIX______ONE__.

N6-L-threonylcarbamoyladenosine37-modified tRNA biosynthesis
- (L-threonylcarbamoyl)adenylate + an adenine37 in tRNA => an N6-L-threonylcarbamoyladenine37 in tRNA + AMP in the cytosol. N6-L-threonylcarbamoyladenine synthase, encoded by gp_EGW__ONE____THREE____ONE____THREE____SIX______FOUR____SIX______ONE__ or gp_EGW__ZERO____ZERO____FIVE____TWO____ZERO______FOUR____SIX______ONE__ or gp_EGW__ONE____THREE____ONE____THREE____EIGHT______FOUR____SIX______ONE__ or gp_EGW__ZERO____FOUR____SEVEN____FOUR____FIVE______FOUR____SIX______ONE__.

L-lysine degradation X
- succinyl-CoA + glutarate <=> glutaryl-CoA + succinate in the cytosol. succinyl-CoA-glutarate CoA-transferase, encoded by gp_EGV__NINE____SEVEN____THREE____SIX____ZERO______FOUR____SIX______ONE__.

L-lysine degradation IV
- succinyl-CoA + glutarate <=> glutaryl-CoA + succinate in the cytosol. succinyl-CoA-glutarate CoA-transferase, encoded by gp_EGV__NINE____SEVEN____THREE____SIX____ZERO______FOUR____SIX______ONE__.

(5R)-carbapenem carboxylate biosynthesis
- an electron-transfer quinone + L-proline => an electron-transfer quinol + H+ + (S)-1-pyrroline-5-carboxylate in the cytosol. proline dehydrogenase, encoded by gp_EGW__ZERO____THREE____SIX____NINE____NINE______FOUR____SIX______ONE__ or gp_EGV__NINE____SEVEN____SIX____ZERO____SIX______FOUR____SIX______ONE__.

phospholipid remodeling (phosphatidate, yeast)
- oleoyl-CoA + 1-oleoyl-sn-glycerol 3-phosphate => dioleoyl phosphatidate + CoA in the cytosol. acyl-CoA:lyso-phosphatidate acyltransferase, encoded by gp_EGW__ZERO____SEVEN____THREE____SEVEN____THREE______FOUR____SIX______ONE__ or gp_EGV__NINE____TWO____ZERO____ONE____SIX______FOUR____SIX______ONE__ or gp_EGW__ONE____ONE____TWO____FOUR____SEVEN______FOUR____SIX______ONE__ or gp_EGW__ZERO____FIVE____SEVEN____FOUR____SEVEN______FOUR____SIX______ONE__ or gp_EGV__NINE____EIGHT____FIVE____FIVE____SIX______FOUR____SIX______ONE__ or gp_EGW__ZERO____ZERO____FIVE____FIVE____SIX______FOUR____SIX______ONE__ or gp_EGV__NINE____EIGHT____SIX____NINE____NINE______FOUR____SIX______ONE__ or gp_EGV__NINE____EIGHT____THREE____ONE____NINE______FOUR____SIX______ONE__ or gp_EGV__NINE____FIVE____TWO____FIVE____ONE______FOUR____SIX______ONE__ or gp_EGW__ONE____ONE____THREE____SEVEN____THREE______FOUR____SIX______ONE__ or gp_EGW__ZERO____SEVEN____THREE____SEVEN____TWO______FOUR____SIX______ONE__ or gp_EGV__NINE____NINE____TWO____TWO____EIGHT______FOUR____SIX______ONE__ or gp_EGV__NINE____THREE____ONE____SIX____FIVE______FOUR____SIX______ONE__ or gp_EGV__NINE____EIGHT____ZERO____SIX____ONE______FOUR____SIX______ONE__ or gp_EGW__ZERO____FOUR____ZERO____EIGHT____EIGHT______FOUR____SIX______ONE__ or gp_EGV__NINE____FIVE____ZERO____THREE____ZERO______FOUR____SIX______ONE__ or gp_EGV__NINE____FOUR____TWO____FOUR____EIGHT______FOUR____SIX______ONE__ or gp_EGW__ONE____FOUR____SEVEN____SEVEN____TWO______FOUR____SIX______ONE__ or gp_EGW__ZERO____FOUR____SEVEN____THREE____FIVE______FOUR____SIX______ONE__ or gp_EGW__ZERO____EIGHT____THREE____FIVE____ONE______FOUR____SIX______ONE__ or gp_EGW__ONE____TWO____NINE____ZERO____FOUR______FOUR____SIX______ONE__.
- dioleoyl phosphatidate + H2O => 1-oleoyl-sn-glycerol 3-phosphate + oleate + H+ in the cytosol. phospholipase A2, encoded by gp_EGV__NINE____SEVEN____TWO____FOUR____EIGHT______FOUR____SIX______ONE__ or gp_EGW__ONE____FOUR____TWO____THREE____SEVEN______FOUR____SIX______ONE__ or gp_EGW__ONE____ZERO____ONE____ZERO____TWO______FOUR____SIX______ONE__ or gp_EGV__NINE____SIX____THREE____FOUR____SEVEN______FOUR____SIX______ONE__ or gp_EGV__NINE____SEVEN____TWO____FOUR____SEVEN______FOUR____SIX______ONE__ or gp_EGW__ZERO____FIVE____THREE____ONE____FOUR______FOUR____SIX______ONE__ or gp_EGW__ONE____FOUR____THREE____NINE____EIGHT______FOUR____SIX______ONE__ or gp_EGV__NINE____SIX____EIGHT____FIVE____EIGHT______FOUR____SIX______ONE__ or gp_EGW__ZERO____FIVE____NINE____EIGHT____SEVEN______FOUR____SIX______ONE__ or gp_EGW__ZERO____FIVE____SIX____NINE____THREE______FOUR____SIX______ONE__ or gp_EGW__ONE____ZERO____FOUR____FIVE____TWO______FOUR____SIX______ONE__ or gp_EGV__NINE____SIX____EIGHT____FIVE____TWO______FOUR____SIX______ONE__ or gp_EGW__ONE____FOUR____TWO____ONE____FIVE______FOUR____SIX______ONE__ or gp_EGV__NINE____SIX____EIGHT____FIVE____FIVE______FOUR____SIX______ONE__ or gp_EGV__NINE____SEVEN____TWO____FIVE____THREE______FOUR____SIX______ONE__ or gp_EGW__ZERO____FIVE____THREE____ONE____TWO______FOUR____SIX______ONE__ or gp_EGW__ZERO____FIVE____THREE____ONE____THREE______FOUR____SIX______ONE__ or gp_EGV__NINE____SIX____EIGHT____FIVE____THREE______FOUR____SIX______ONE__ or gp_EGW__ZERO____ONE____TWO____TWO____ZERO______FOUR____SIX______ONE__ or gp_EGW__ONE____ZERO____ZERO____NINE____SIX______FOUR____SIX______ONE__ or gp_EGV__NINE____SEVEN____TWO____FIVE____ZERO______FOUR____SIX______ONE__ or gp_EGW__ONE____ZERO____THREE____ZERO____FIVE______FOUR____SIX______ONE__ or gp_EGV__NINE____EIGHT____THREE____THREE____TWO______FOUR____SIX______ONE__ or gp_EGW__ONE____FOUR____SEVEN____SEVEN____TWO______FOUR____SIX______ONE__ or gp_EGW__ONE____FIVE____TWO____SIX____SEVEN______FOUR____SIX______ONE__ or gp_EGW__ZERO____FIVE____THREE____ONE____ONE______FOUR____SIX______ONE__ or gp_EGW__ZERO____FIVE____THREE____ONE____SIX______FOUR____SIX______ONE__ or gp_EGV__NINE____SIX____EIGHT____FIVE____SEVEN______FOUR____SIX______ONE__ or gp_EGV__NINE____SIX____EIGHT____FIVE____SIX______FOUR____SIX______ONE__ or gp_EGV__NINE____SEVEN____TWO____FOUR____SIX______FOUR____SIX______ONE__ or gp_EGW__ZERO____ONE____ONE____EIGHT____TWO______FOUR____SIX______ONE__ or gp_EGW__ZERO____FIVE____THREE____ONE____ZERO______FOUR____SIX______ONE__ or gp_EGV__NINE____NINE____FIVE____FIVE____THREE______FOUR____SIX______ONE__ or gp_EGW__ZERO____SEVEN____ONE____ONE____SIX______FOUR____SIX______ONE__ or gp_EGV__NINE____THREE____SIX____SEVEN____NINE______FOUR____SIX______ONE__ or gp_EGW__ZERO____FIVE____THREE____ONE____FIVE______FOUR____SIX______ONE__.

phospholipid remodeling (phosphatidylcholine, yeast)
- 1,2-dipalmitoyl-sn-glycero-3-phosphocholine + H2O => 1-palmitoyl-sn-glycero-3-phosphocholine + palmitate + H+ in the cytosol. phospholipase A2, encoded by gp_EGV__NINE____SEVEN____TWO____FOUR____EIGHT______FOUR____SIX______ONE__ or gp_EGW__ONE____FOUR____TWO____THREE____SEVEN______FOUR____SIX______ONE__ or gp_EGW__ONE____ZERO____ONE____ZERO____TWO______FOUR____SIX______ONE__ or gp_EGV__NINE____SIX____THREE____FOUR____SEVEN______FOUR____SIX______ONE__ or gp_EGV__NINE____SEVEN____TWO____FOUR____SEVEN______FOUR____SIX______ONE__ or gp_EGW__ZERO____FIVE____THREE____ONE____FOUR______FOUR____SIX______ONE__ or gp_EGW__ONE____FOUR____THREE____NINE____EIGHT______FOUR____SIX______ONE__ or gp_EGV__NINE____SIX____EIGHT____FIVE____EIGHT______FOUR____SIX______ONE__ or gp_EGW__ZERO____FIVE____NINE____EIGHT____SEVEN______FOUR____SIX______ONE__ or gp_EGW__ZERO____FIVE____SIX____NINE____THREE______FOUR____SIX______ONE__ or gp_EGW__ONE____ZERO____FOUR____FIVE____TWO______FOUR____SIX______ONE__ or gp_EGV__NINE____SIX____EIGHT____FIVE____TWO______FOUR____SIX______ONE__ or gp_EGW__ONE____FOUR____TWO____ONE____FIVE______FOUR____SIX______ONE__ or gp_EGV__NINE____SIX____EIGHT____FIVE____FIVE______FOUR____SIX______ONE__ or gp_EGV__NINE____SEVEN____TWO____FIVE____THREE______FOUR____SIX______ONE__ or gp_EGW__ZERO____FIVE____THREE____ONE____TWO______FOUR____SIX______ONE__ or gp_EGW__ZERO____FIVE____THREE____ONE____THREE______FOUR____SIX______ONE__ or gp_EGV__NINE____SIX____EIGHT____FIVE____THREE______FOUR____SIX______ONE__ or gp_EGW__ZERO____ONE____TWO____TWO____ZERO______FOUR____SIX______ONE__ or gp_EGW__ONE____ZERO____ZERO____NINE____SIX______FOUR____SIX______ONE__ or gp_EGW__ONE____ZERO____THREE____ZERO____FIVE______FOUR____SIX______ONE__ or gp_EGV__NINE____SEVEN____TWO____FIVE____ZERO______FOUR____SIX______ONE__ or gp_EGV__NINE____EIGHT____THREE____THREE____TWO______FOUR____SIX______ONE__ or gp_EGW__ONE____FOUR____SEVEN____SEVEN____TWO______FOUR____SIX______ONE__ or gp_EGW__ONE____FIVE____TWO____SIX____SEVEN______FOUR____SIX______ONE__ or gp_EGW__ZERO____FIVE____THREE____ONE____ONE______FOUR____SIX______ONE__ or gp_EGW__ZERO____FIVE____THREE____ONE____SIX______FOUR____SIX______ONE__ or gp_EGV__NINE____SIX____EIGHT____FIVE____SEVEN______FOUR____SIX______ONE__ or gp_EGV__NINE____SIX____EIGHT____FIVE____SIX______FOUR____SIX______ONE__ or gp_EGV__NINE____SEVEN____TWO____FOUR____SIX______FOUR____SIX______ONE__ or gp_EGW__ZERO____ONE____ONE____EIGHT____TWO______FOUR____SIX______ONE__ or gp_EGW__ZERO____FIVE____THREE____ONE____ZERO______FOUR____SIX______ONE__ or gp_EGW__ZERO____SEVEN____ONE____ONE____SIX______FOUR____SIX______ONE__ or gp_EGV__NINE____NINE____FIVE____FIVE____THREE______FOUR____SIX______ONE__ or gp_EGV__NINE____THREE____SIX____SEVEN____NINE______FOUR____SIX______ONE__ or gp_EGW__ZERO____FIVE____THREE____ONE____FIVE______FOUR____SIX______ONE__.
- palmitoyl-CoA + 1-palmitoyl-sn-glycero-3-phosphocholine <=> 1,2-dipalmitoyl-sn-glycero-3-phosphocholine + CoA in the cytosol. 1-acylglycerophosphocholine O-acyltransferase, encoded by gp_EGV__NINE____EIGHT____FIVE____FIVE____SIX______FOUR____SIX______ONE__ or gp_EGW__ONE____ONE____THREE____SEVEN____THREE______FOUR____SIX______ONE__ or gp_EGV__NINE____THREE____ONE____SIX____FIVE______FOUR____SIX______ONE__ or gp_EGW__ZERO____SEVEN____NINE____FIVE____EIGHT______FOUR____SIX______ONE__ or gp_EGV__NINE____TWO____ZERO____ONE____SIX______FOUR____SIX______ONE__ or gp_EGW__ONE____TWO____NINE____ZERO____FOUR______FOUR____SIX______ONE__.

protein O-[N-acetyl]-glucosylation
- UDP-N-acetyl-α-D-glucosamine + a [glycoprotein]-(L-serine/L-threonine) => H+ + UDP + an N-acetyl-β-D-glucosaminyl-[glycoprotein] in the cytosol. UDP-N-acetylglucosamine:glycoprotein β-N-acetylglucosaminyltransferase, encoded by gp_EGW__ZERO____FOUR____ZERO____NINE____TWO______FOUR____SIX______ONE__ or gp_EGW__ONE____THREE____FIVE____ZERO____ZERO______FOUR____SIX______ONE__ or gp_EGW__ZERO____FIVE____ZERO____TWO____ZERO______FOUR____SIX______ONE__.
- an N-acetyl-β-D-glucosaminyl-[glycoprotein] + H2O => N-acetyl-α-D-glucosamine + a [glycoprotein]-(L-serine/L-threonine) in the cytosol. [protein]-3-O-(N-acetyl-D-glucosaminyl)-L-serine/L-threonine O-N-acetyl-α-D-glucosaminase, encoded by gp_EGV__NINE____EIGHT____TWO____FOUR____ONE______FOUR____SIX______ONE__.

sphingolipid biosynthesis (mammals)
- a sphingosine ceramide + a phosphatidylcholine => an N-acyl-sphingosylphosphorylcholine + a 1,2-diacyl-sn-glycerol in the cytosol. sphingomyelin synthase, encoded by gp_EGW__ZERO____SEVEN____THREE____FIVE____THREE______FOUR____SIX______ONE__ or gp_EGV__NINE____SEVEN____EIGHT____TWO____ONE______FOUR____SIX______ONE__ or gp_EGW__ZERO____ONE____ONE____NINE____THREE______FOUR____SIX______ONE__.
- an N-acyl-sphingosylphosphorylcholine + H2O => a sphingosine ceramide + phosphocholine + H+ in the cytosol. RXN-15212, encoded by gp_EGW__ONE____FOUR____EIGHT____FOUR____SEVEN______FOUR____SIX______ONE__ or gp_EGV__NINE____EIGHT____EIGHT____FOUR____EIGHT______FOUR____SIX______ONE__ or gp_EGV__NINE____TWO____SEVEN____TWO____FOUR______FOUR____SIX______ONE__ or gp_EGV__NINE____ONE____FIVE____SEVEN____TWO______FOUR____SIX______ONE__ or gp_EGW__ONE____ZERO____ZERO____EIGHT____EIGHT______FOUR____SIX______ONE__ or gp_EGW__ZERO____EIGHT____TWO____FOUR____ONE______FOUR____SIX______ONE__ or gp_EGW__ZERO____NINE____SIX____ZERO____ZERO______FOUR____SIX______ONE__.

sphingomyelin metabolism
- a sphingosine ceramide + a phosphatidylcholine => an N-acyl-sphingosylphosphorylcholine + a 1,2-diacyl-sn-glycerol in the cytosol. sphingomyelin synthase, encoded by gp_EGW__ZERO____SEVEN____THREE____FIVE____THREE______FOUR____SIX______ONE__ or gp_EGV__NINE____SEVEN____EIGHT____TWO____ONE______FOUR____SIX______ONE__ or gp_EGW__ZERO____ONE____ONE____NINE____THREE______FOUR____SIX______ONE__.
- an N-acyl-sphingosylphosphorylcholine + H2O => a sphingosine ceramide + phosphocholine + H+ in the cytosol. RXN-15212, encoded by gp_EGW__ONE____FOUR____EIGHT____FOUR____SEVEN______FOUR____SIX______ONE__ or gp_EGV__NINE____EIGHT____EIGHT____FOUR____EIGHT______FOUR____SIX______ONE__ or gp_EGV__NINE____TWO____SEVEN____TWO____FOUR______FOUR____SIX______ONE__ or gp_EGV__NINE____ONE____FIVE____SEVEN____TWO______FOUR____SIX______ONE__ or gp_EGW__ONE____ZERO____ZERO____EIGHT____EIGHT______FOUR____SIX______ONE__ or gp_EGW__ZERO____EIGHT____TWO____FOUR____ONE______FOUR____SIX______ONE__ or gp_EGW__ZERO____NINE____SIX____ZERO____ZERO______FOUR____SIX______ONE__.

gliotoxin biosynthesis
- 3-benzyl-3,6 -bis(cysteinylglycine)- 6-(hydroxymethyl)-diketopiperazine + 2 H2O => 3-benzyl-3,6 -bis(cysteinyl)- 6-(hydroxymethyl)-diketopiperazine + 2 glycine in the cytosol. 3-benzyl-3,6 -bis(cysteinylglycine)-6-(hydroxymethyl)-diketopiperazine dipeptidase, encoded by gp_EGV__NINE____FOUR____ZERO____FIVE____NINE______FOUR____SIX______ONE__.
- 3-benzyl-3,6 -dithio-6-(hydroxymethyl)-diketopiperazine + oxygen => 3-benzyl-3,6 -disulfide-6-(hydroxymethyl)-diketopiperazine + hydrogen peroxide in the cytosol. FAD-dependent 3-benzyl-3,6 -dithio-6-(hydroxymethyl)-diketopiperazine dithiol oxidase, encoded by gp_EGW__ONE____ZERO____ONE____FIVE____ZERO______FOUR____SIX______ONE__ or gp_EGW__ZERO____FOUR____FOUR____FOUR____ONE______FOUR____SIX______ONE__ or gp_EGV__NINE____ONE____SIX____FIVE____NINE______FOUR____SIX______ONE__ or gp_EGW__ONE____TWO____SEVEN____SIX____EIGHT______FOUR____SIX______ONE__.

nitrate reduction IX (dissimilatory)
- a menaquinone + sn-glycerol 3-phosphate => a menaquinol + glycerone phosphate in the cytosol. glycerol-3-phosphate dehydrogenase (quinone), encoded by gp_EGW__ZERO____FIVE____SEVEN____ZERO____ONE______FOUR____SIX______ONE__ or gp_EGV__NINE____FOUR____FOUR____FIVE____NINE______FOUR____SIX______ONE__ or gp_EGV__NINE____ONE____SEVEN____SEVEN____SEVEN______FOUR____SIX______ONE__ or gp_EGV__NINE____THREE____SIX____ZERO____FIVE______FOUR____SIX______ONE__.

glycerol-3-phosphate to hydrogen peroxide electron transport
- a menaquinone + sn-glycerol 3-phosphate => a menaquinol + glycerone phosphate in the cytosol. glycerol-3-phosphate dehydrogenase (quinone), encoded by gp_EGW__ZERO____FIVE____SEVEN____ZERO____ONE______FOUR____SIX______ONE__ or gp_EGV__NINE____FOUR____FOUR____FIVE____NINE______FOUR____SIX______ONE__ or gp_EGV__NINE____ONE____SEVEN____SEVEN____SEVEN______FOUR____SIX______ONE__ or gp_EGV__NINE____THREE____SIX____ZERO____FIVE______FOUR____SIX______ONE__.

nitrate reduction I (denitrification)
- nitrite + a reduced cytochrome c551 + 2 H+ <=> H2O + nitric oxide + an oxidized cytochrome c551 in the extracellular. nitrite reductase (NO-forming), encoded by gp_EGW__ZERO____TWO____NINE____TWO____ZERO______FOUR____SIX______ONE__ or gp_EGW__ZERO____NINE____TWO____NINE____THREE______FOUR____SIX______ONE__.

N-acetylneuraminate and N-acetylmannosamine degradation II
- N-acetyl-D-mannosamine <=> N-acetyl-D-glucosamine in the cytosol. N-acetyl-D-mannosamine 2-epimerase, encoded by gp_EGV__NINE____TWO____ZERO____EIGHT____EIGHT______FOUR____SIX______ONE__ or gp_EGV__NINE____TWO____ZERO____EIGHT____SEVEN______FOUR____SIX______ONE__ or gp_EGV__NINE____FOUR____FIVE____FOUR____ONE______FOUR____SIX______ONE__.

L-cysteine biosynthesis II (tRNA-dependent)
- an L-cysteinyl-[tRNACys] + H2O => L-cysteine + a tRNACys + H+ in the cytosol. aminoacyl-tRNA hydrolase, encoded by gp_EGW__ONE____FOUR____NINE____FIVE____ONE______FOUR____SIX______ONE__ or gp_EGW__ZERO____SEVEN____SIX____EIGHT____ZERO______FOUR____SIX______ONE__ or gp_EGV__NINE____SIX____SIX____THREE____TWO______FOUR____SIX______ONE__ or gp_EGV__NINE____TWO____THREE____SIX____SIX______FOUR____SIX______ONE__.

tRNA-uridine 2-thiolation (mammalian mitochondria)
- a [3-mercaptopyruvate sulfurtransferase]-S-sulfanyl-L-cysteine + a 5-taurinomethyluridine in tRNA + ATP + a reduced unknown electron carrier => a 5-taurinomethyl-2-thiouridine in tRNA + a [3-mercaptopyruvate sulfurtransferase]-L-cysteine + AMP + diphosphate + an oxidized unknown electron carrier + H+ in the cytosol. tRNA 2-thiouridylase, encoded by gp_EGW__ZERO____ZERO____SEVEN____FIVE____NINE______FOUR____SIX______ONE__ or gp_EGW__ZERO____ZERO____SEVEN____FIVE____EIGHT______FOUR____SIX______ONE__.

quinoxaline-2-carboxylate biosynthesis
- (R)-N-formyl-β-hydroxy-L-kynurenine + H2O => formate + H+ + (R)-β-hydroxy-L-kynurenine in the cytosol. N-formyl-β-hydroxy-L-kynurenine formamidase, encoded by gp_EGV__NINE____SEVEN____EIGHT____NINE____ONE______FOUR____SIX______ONE__.

3-hydroxyquinaldate biosynthesis
- (R)-N-formyl-β-hydroxy-L-kynurenine + H2O => formate + H+ + (R)-β-hydroxy-L-kynurenine in the cytosol. N-formyl-β-hydroxy-L-kynurenine formamidase, encoded by gp_EGV__NINE____SEVEN____EIGHT____NINE____ONE______FOUR____SIX______ONE__.

justicidin B biosynthesis
- 2 coniferyl alcohol + hydrogen peroxide => 2 coniferyl alcohol radical + 2 H2O in the cytosol. RXN-17352, encoded by gp_EGV__NINE____SIX____SIX____ONE____SIX______FOUR____SIX______ONE__ or gp_EGW__ZERO____FOUR____NINE____ONE____ZERO______FOUR____SIX______ONE__ or gp_EGV__NINE____SIX____SIX____ONE____FOUR______FOUR____SIX______ONE__.

sesamin biosynthesis
- 2 coniferyl alcohol + hydrogen peroxide => 2 coniferyl alcohol radical + 2 H2O in the cytosol. RXN-17352, encoded by gp_EGV__NINE____SIX____SIX____ONE____SIX______FOUR____SIX______ONE__ or gp_EGW__ZERO____FOUR____NINE____ONE____ZERO______FOUR____SIX______ONE__ or gp_EGV__NINE____SIX____SIX____ONE____FOUR______FOUR____SIX______ONE__.

matairesinol biosynthesis
- 2 coniferyl alcohol + hydrogen peroxide => 2 coniferyl alcohol radical + 2 H2O in the cytosol. RXN-17352, encoded by gp_EGV__NINE____SIX____SIX____ONE____SIX______FOUR____SIX______ONE__ or gp_EGW__ZERO____FOUR____NINE____ONE____ZERO______FOUR____SIX______ONE__ or gp_EGV__NINE____SIX____SIX____ONE____FOUR______FOUR____SIX______ONE__.

cholesterol degradation to androstenedione II (cholesterol dehydrogenase)
- (25S)-3-oxocholest-4-en-26-oyl-CoA <=> (25R)-3-oxocholest-4-en-26-oyl-CoA in the cytosol. (25S)-3-oxocholest-4-en-26-oyl-CoA racemase, encoded by gp_EGW__ZERO____ZERO____NINE____TWO____ONE______FOUR____SIX______ONE__ or gp_EGV__NINE____TWO____THREE____ZERO____FOUR______FOUR____SIX______ONE__.

nocardicin A biosynthesis
- L-4-hydroxyphenylglycine-L-arginyl-D-4-hydroxyphenylglycine-L-seryl-L 4-hydroxyphenylglycine + H2O => D-4-hydroxyphenylglycine-L-seryl-L 4-hydroxyphenylglycine + L-4-hydroxyphenylglycine-L-arginine in the cytosol. trypsin, encoded by gp_EGW__ZERO____EIGHT____NINE____EIGHT____SEVEN______FOUR____SIX______ONE__ or gp_EGW__ZERO____NINE____ZERO____ZERO____SEVEN______FOUR____SIX______ONE__ or gp_EGW__ONE____ONE____FIVE____EIGHT____ONE______FOUR____SIX______ONE__ or gp_EGW__ZERO____EIGHT____NINE____EIGHT____EIGHT______FOUR____SIX______ONE__ or gp_EGW__ZERO____EIGHT____NINE____EIGHT____FIVE______FOUR____SIX______ONE__ or gp_EGW__ZERO____SEVEN____THREE____ONE____SEVEN______FOUR____SIX______ONE__ or gp_EGW__ZERO____NINE____ZERO____ZERO____EIGHT______FOUR____SIX______ONE__ or gp_EGW__ONE____ZERO____THREE____FOUR____FIVE______FOUR____SIX______ONE__ or gp_EGW__ZERO____SEVEN____THREE____ONE____SIX______FOUR____SIX______ONE__ or gp_EGW__ZERO____SEVEN____THREE____ONE____EIGHT______FOUR____SIX______ONE__ or gp_EGV__NINE____TWO____NINE____SIX____FIVE______FOUR____SIX______ONE__ or gp_EGV__NINE____THREE____NINE____SEVEN____SEVEN______FOUR____SIX______ONE__ or gp_EGW__ZERO____EIGHT____NINE____EIGHT____SIX______FOUR____SIX______ONE__ or gp_EGW__ZERO____SEVEN____THREE____TWO____ZERO______FOUR____SIX______ONE__ or gp_EGW__ZERO____FOUR____FIVE____FIVE____ZERO______FOUR____SIX______ONE__ or gp_EGW__ONE____THREE____EIGHT____TWO____ONE______FOUR____SIX______ONE__ or gp_EGW__ZERO____SEVEN____THREE____ONE____FOUR______FOUR____SIX______ONE__.

protein S-nitrosylation and denitrosylation
- S-nitrosoglutathione + NADH + H+ => S-(hydroxysulfenamide)glutathione + NAD+ in the cytosol. S-nitrosoglutathione reductase, encoded by gp_EGW__ONE____TWO____FOUR____THREE____NINE______FOUR____SIX______ONE__ or gp_EGW__ZERO____THREE____TWO____EIGHT____NINE______FOUR____SIX______ONE__ or gp_EGW__ZERO____THREE____TWO____EIGHT____EIGHT______FOUR____SIX______ONE__ or gp_EGV__NINE____ONE____NINE____FOUR____NINE______FOUR____SIX______ONE__.

nitrate reduction X (dissimilatory, periplasmic)
- 2 an oxidized [NapC protein] [extracellular] + an ubiquinol [cytosol] => a ubiquinone [cytosol] + 2 H+ [extracellular] + 2 a reduced [NapC protein] [extracellular]. ubiquinol-cytochrome-c reductase, encoded by gp_EGV__NINE____TWO____ONE____THREE____TWO______FOUR____SIX______ONE__ or gp_EGW__ZERO____FIVE____SIX____SEVEN____EIGHT______FOUR____SIX______ONE__ or gp_EGV__NINE____SEVEN____ZERO____ZERO____NINE______FOUR____SIX______ONE__ or gp_EGV__NINE____NINE____FIVE____ONE____FOUR______FOUR____SIX______ONE__ or gp_EGV__NINE____NINE____TWO____THREE____ZERO______FOUR____SIX______ONE__ or gp_EGW__ZERO____ONE____SEVEN____ONE____EIGHT______FOUR____SIX______ONE__ or gp_EGW__ONE____FOUR____ZERO____FOUR____SEVEN______FOUR____SIX______ONE__ or gp_EGW__ONE____TWO____THREE____ZERO____TWO______FOUR____SIX______ONE__ or gp_EGV__NINE____FOUR____FIVE____SEVEN____THREE______FOUR____SIX______ONE__.
- a ubiquinone + sn-glycerol 3-phosphate => an ubiquinol + glycerone phosphate in the cytosol. sn-glycerol 3-phosphate:ubiquinone oxidoreductase, encoded by gp_EGW__ZERO____FIVE____SEVEN____ZERO____ONE______FOUR____SIX______ONE__ or gp_EGV__NINE____FOUR____FOUR____FIVE____NINE______FOUR____SIX______ONE__ or gp_EGV__NINE____ONE____SEVEN____SEVEN____SEVEN______FOUR____SIX______ONE__ or gp_EGV__NINE____THREE____SIX____ZERO____FIVE______FOUR____SIX______ONE__.

formate to nitrite electron transfer
- 2 an oxidized [NrfB protein] [extracellular] + a menaquinol [cytosol] => 2 a reduced [NrfB protein] [extracellular] + 2 H+ [extracellular] + a menaquinone [cytosol]. ubiquinol-cytochrome-c reductase, encoded by gp_EGV__NINE____TWO____ONE____THREE____TWO______FOUR____SIX______ONE__ or gp_EGW__ZERO____FIVE____SIX____SEVEN____EIGHT______FOUR____SIX______ONE__ or gp_EGV__NINE____SEVEN____ZERO____ZERO____NINE______FOUR____SIX______ONE__ or gp_EGV__NINE____NINE____FIVE____ONE____FOUR______FOUR____SIX______ONE__ or gp_EGV__NINE____NINE____TWO____THREE____ZERO______FOUR____SIX______ONE__ or gp_EGW__ZERO____ONE____SEVEN____ONE____EIGHT______FOUR____SIX______ONE__ or gp_EGW__ONE____FOUR____ZERO____FOUR____SEVEN______FOUR____SIX______ONE__ or gp_EGW__ONE____TWO____THREE____ZERO____TWO______FOUR____SIX______ONE__ or gp_EGV__NINE____FOUR____FIVE____SEVEN____THREE______FOUR____SIX______ONE__.

protein SAMPylation and SAMP-mediated thiolation
- cyclic pyranopterin phosphate + 2 a thiocarboxylated [SAMP] C-terminal glycine + H2O => 2 a [SAMP] C-terminal glycine + molybdopterin + 4 H+ in the cytosol. molybdopterin synthase, encoded by gp_EGW__ONE____ZERO____ONE____THREE____EIGHT______FOUR____SIX______ONE__ or gp_EGV__NINE____TWO____ONE____EIGHT____ZERO______FOUR____SIX______ONE__.

protein NEDDylation
- an [E1 NEDD8-activating enzyme]-S-[NEDD8 protein]-yl-L-cysteine + an [E2 NEDD8-conjugating enzyme]-L-cysteine => an [E1 NEDD8-activating enzyme]-L-cysteine + an [E2 NEDD8-conjugating enzyme]-S-[NEDD8-protein]-yl-L-cysteine in the cytosol. NEDD8 conjugating enzyme, encoded by gp_EGV__NINE____NINE____ZERO____EIGHT____EIGHT______FOUR____SIX______ONE__ or gp_EGW__ONE____ZERO____NINE____FOUR____THREE______FOUR____SIX______ONE__.
- an [E1 NEDD8-activating enzyme]-L-cysteine + a [NEDD8] C-terminal glycine + ATP => an [E1 NEDD8-activating enzyme]-S-[NEDD8 protein]-yl-L-cysteine + AMP + diphosphate in the cytosol. NEDD8 activating enzyme, encoded by gp_EGW__ZERO____FIVE____ZERO____ONE____SEVEN______FOUR____SIX______ONE__.

ricinoleate biosynthesis
- a 1-acyl,2-oleoyl-sn-glycerol + CDP-choline => a 1-acyl-2-oleoyl-sn-glycero-3-phosphocholine + CMP + H+ in the cytosol. diacylglycerol cholinephosphotransferase, encoded by gp_EGW__ZERO____TWO____FOUR____SEVEN____TWO______FOUR____SIX______ONE__ or gp_EGW__ZERO____THREE____FIVE____THREE____SIX______FOUR____SIX______ONE__ or gp_EGV__NINE____THREE____THREE____ONE____THREE______FOUR____SIX______ONE__.